Cardiolipin Biosynthesis CL(i-16:0/i-16:0/a-17:0/18:0) (PW546357)

Organism: Mus musculus
Category: Metabolic
Propagated by homology from PW467160

Reactions among these elements
1. Dihydroxyacetone phosphate + NADH => Glycerol 3-phosphate + NAD; catalysed by Glycerol-3-phosphate dehydrogenase [NAD(+)], cytoplasmic (Gpd1)

Proteins
Glycerol-3-phosphate dehydrogenase [NAD(+)], cytoplasmic (Gpd1, P13707); Glycerol-3-phosphate dehydrogenase [NAD(+)], cytoplasmic (Gpd1, Q5DTS5); 1-Acyl-sn-glycerol-3-phosphate acyltransferase epsilon (Agpat5, Q9D1E8); 1-acyl-sn-glycerol-3-phosphate acyltransferase epsilon (Agpat5, Q8CGN6); Phosphatidate cytidylyltransferase 2 (Cds2, Q99L43); Phosphatidate cytidylyltransferase 2 (Cds2, Q6NSU1); CDP-diacylglycerol--glycerol-3-phosphate 3-phosphatidyltransferase, mitochondrial (Pgs1, Q8BHF7); CDP-diacylglycerol--glycerol-3-phosphate 3-phosphatidyltransferase, mitochondrial (Pgs1, Q8R4R7); Phosphatidylglycerophosphatase and protein-tyrosine phosphatase 1 (Ptpmt1, Q66GT5); Phosphatidylglycerophosphatase and protein-tyrosine phosphatase 1 (Ptpmt1, Q9D622); Glycerol-3-phosphate acyltransferase; Cardiolipin synthase

Genes in the diagram
Gpam, Crls1

Metabolites
CDP-DG(i-16:0/i-16:0); Coenzyme A; Cytidine monophosphate; Cytidine triphosphate; Dihydroxyacetone phosphate; Glycerol 3-phosphate; Hydrogen Ion; Isohexadecanoyl-CoA; NAD; NADH; PG(16:0/16:0); Phosphate; Pyrophosphate; Water

Description
Cardiolipin (CL) is an important component of the inner mitochondrial membrane where it constitutes about 20% of the total lipid composition. It is essential for the optimal function of numerous enzymes that are involved in mitochondrial energy metabolism (Wikipedia). Cardiolipin biosynthesis occurs mainly in the mitochondria, but there also exists an alternative synthesis route for CDP-diacylglycerol that takes place in the endoplasmic reticulum. This second route may supplement this pathway. All membrane-localized enzymes are coloured dark green in the image. First, dihydroxyacetone phosphate (or glycerone phosphate) from glycolysis is used by the cytosolic enzyme glycerol-3-phosphate dehydrogenase [NAD(+)] to synthesize sn-glycerol 3-phosphate. Second, the mitochondrial outer membrane enzyme glycerol-3-phosphate acyltransferase esterifies an acyl-group to the sn-1 position of sn-glycerol 3-phosphate to form 1-acyl-sn-glycerol 3-phosphate (lysophosphatidic acid or LPA). Third, the enzyme 1-acyl-sn-glycerol-3-phosphate acyltransferase converts LPA into phosphatidic acid (PA or 1,2-diacyl-sn-glycerol 3-phosphate) by esterifying an acyl-group to the sn-2 position of the glycerol backbone. PA is then transferred to the inner mitochondrial membrane to continue cardiolipin synthesis. Fourth, magnesium-dependent phosphatidate cytidylyltransferase catalyzes the conversion of PA into CDP-diacylglycerol. Fifth, CDP-diacylglycerol--glycerol-3-phosphate 3-phosphatidyltransferase synthesizes phosphatidylglycerophosphate (PGP). Sixth, phosphatidylglycerophosphatase and protein-tyrosine phosphatase dephosphorylates PGP to form phosphatidylglycerol (PG). Last, cardiolipin synthase catalyzes the synthesis of cardiolipin by transferring a phosphatidyl group from a second CDP-diacylglycerol to PG. It requires a divalent metal cation cofactor.